Pathway: Alanine, aspartate and glutamate metabolism - Lentilactobacillus buchneri NRRL B-30929
KEGG pathway lbh00250
Organism: Lentilactobacillus buchneri NRRL B-30929 (Prokaryotes > Bacteria > Bacilli > Lentilactobacillus)
Derived from the reference map by orthology, which does not show that the pathway is active here.
Class: Metabolism > Amino acid metabolism

GABA (gamma-Aminobutyrate) shunt (module M00027, partly present):
1) L-Glutamate => 4-Aminobutanoate. L-Glutamate <=> 4-Aminobutanoate + CO2 (R00261, EC 4.1.1.15). Catalysed by glutamate decarboxylase: Lbuc_0100.
2) 4-Aminobutanoate <=> Succinate semialdehyde. Reaction R01648 or R10178. No gene is listed for this step.
3) Succinate semialdehyde => Succinate. Succinate semialdehyde + NAD+ + H2O <=> Succinate + NADH + H+ (R00713, EC 1.2.1.16). Catalysed by succinate-semialdehyde dehydrogenase / glutarate-semialdehyde dehydrogenase: Lbuc_0354. Alternatively: Succinate semialdehyde + NADP+ + H2O <=> Succinate + NADPH + H+ (R00714, EC 1.2.1.16, 1.2.1.79). Catalysed by succinate-semialdehyde dehydrogenase / glutarate-semialdehyde dehydrogenase: Lbuc_0354.

Further reactions:
* L-Glutamate <=> Ammonia + 2-Oxoglutarate. L-Glutamate + NADP+ + H2O <=> 2-Oxoglutarate + Ammonia + NADPH + H+ (R00248, EC 1.4.1.4). Catalysed by glutamate dehydrogenase (NADP+): Lbuc_0172.
* L-Glutamate => L-Glutamine. ATP + L-Glutamate + Ammonia <=> ADP + Orthophosphate + L-Glutamine (R00253, EC 6.3.1.2). Catalysed by glutamine synthetase: Lbuc_1159.
* L-Glutamine => Ammonia + L-Glutamate. L-Glutamine + H2O <=> L-Glutamate + Ammonia (R00256, EC 3.5.1.2, 6.3.5.5). Catalysed by carbamoyl-phosphate synthase large subunit: Lbuc_0269, Lbuc_1087; carbamoyl-phosphate synthase small subunit: Lbuc_0270, Lbuc_1086; phosphoribosylformylglycinamidine synthase subunit PurQ / glutaminase: Lbuc_0370.
* L-Glutamine => Carbamoyl phosphate. 2 ATP + L-Glutamine + HCO3- + H2O <=> 2 ADP + Orthophosphate + L-Glutamate + Carbamoyl phosphate (R00575, EC 6.3.5.5). Catalysed by carbamoyl-phosphate synthase large subunit: Lbuc_0269, Lbuc_1087; carbamoyl-phosphate synthase small subunit: Lbuc_0270, Lbuc_1086.
* 2-Oxoglutaramate => 2-Oxoglutarate. 2-Oxoglutaramate + H2O <=> 2-Oxoglutarate + Ammonia (R00269, EC 3.5.1.3). Catalysed by omega-amidase: Lbuc_2201.
* L-Glutamine => D-Glucosamine 6-phosphate. L-Glutamine + D-Fructose 6-phosphate <=> L-Glutamate + D-Glucosamine 6-phosphate (R00768, EC 2.6.1.16). Catalysed by glutamine---fructose-6-phosphate transaminase (isomerizing): Lbuc_1296.
* L-Glutamine => 5-Phosphoribosylamine. 5-Phosphoribosylamine + Diphosphate + L-Glutamate <=> L-Glutamine + 5-Phospho-alpha-D-ribose 1-diphosphate + H2O (R01072, EC 2.4.2.14). Catalysed by amidophosphoribosyltransferase: Lbuc_0372.
* 2-Oxosuccinamate => Oxaloacetate. 2-Oxosuccinamate + H2O <=> Oxaloacetate + Ammonia (R00348, EC 3.5.1.3). Catalysed by omega-amidase: Lbuc_2201.
* L-Asparagine => L-Aspartate. L-Asparagine + H2O <=> L-Aspartate + Ammonia (R00485, EC 3.5.1.1). Catalysed by L-asparaginase: Lbuc_1970.
* L-Aspartate => Fumarate. L-Aspartate <=> Fumarate + Ammonia (R00490, EC 4.3.1.1). Catalysed by aspartate ammonia-lyase: Lbuc_0804.
* L-Aspartate <=> D-Aspartate (R00491, EC 5.1.1.13). Catalysed by aspartate racemase: Lbuc_1238.
* L-Aspartate <=> L-Asparagine. ATP + L-Aspartate + L-Glutamine + H2O <=> AMP + Diphosphate + L-Asparagine + L-Glutamate (R00578, EC 6.3.5.4). Catalysed by asparagine synthase (glutamine-hydrolysing): Lbuc_1241.
* L-Aspartate => N6-(1,2-Dicarboxyethyl)-AMP. GTP + IMP + L-Aspartate <=> GDP + Orthophosphate + N6-(1,2-Dicarboxyethyl)-AMP (R01135, EC 6.3.4.4). Catalysed by adenylosuccinate synthase: Lbuc_0510.
* N6-(1,2-Dicarboxyethyl)-AMP => Fumarate. N6-(1,2-Dicarboxyethyl)-AMP <=> Fumarate + AMP (R01083, EC 4.3.2.2). Catalysed by adenylosuccinate lyase: Lbuc_0511.
* L-Aspartate => N-Carbamoyl-L-aspartate. Carbamoyl phosphate + L-Aspartate <=> Orthophosphate + N-Carbamoyl-L-aspartate (R01397, EC 2.1.3.2). Catalysed by aspartate carbamoyltransferase catalytic subunit: Lbuc_0271.
* L-Aspartate => N-(L-Arginino)succinate. ATP + L-Citrulline + L-Aspartate <=> AMP + Diphosphate + N-(L-Arginino)succinate (R01954, EC 6.3.4.5). Catalysed by argininosuccinate synthase: Lbuc_0763.
* N-(L-Arginino)succinate => Fumarate. N-(L-Arginino)succinate <=> Fumarate + L-Arginine (R01086, EC 4.3.2.1). Catalysed by argininosuccinate lyase: Lbuc_0764.
